Oxidative phosphorylation in Chlamydomonas reinhardtii
Subsystem of model_merged_ori (HerbertYao/algal-pcFBA), a genome-scale metabolic model of Chlamydomonas reinhardtii. It holds 10 reactions and 77 genes.

reaction | equation | compartment | EC | gene rule | PMID
F0F1-ATP synthase Complex V | ADP [mitochondria] + 3 H+ [inner Mitochondrial membrane space] + Phosphate [mitochondria] + 4.2735 enzyme_ATPSm -> ATP [mitochondria] + 2 H+ [mitochondria] + H2O [mitochondria] + 4.2735 enzyme_ATPSm_rev | several | - | Cre10.g420700 and Cre01.g018800 and Cre11.g467707 and Cre16.g680000 and Cre10.g419050 and Cre17.g732000 and Cre15.g635850 and Cre17.g731950 and Cre02.g116750 and Cre07.g338050 and Cre13.g581600 and Cre17.g721300 and Cre02.g079800 and Cre09.g395350 and Cre09.g402300 and Cre09.g415550 and Cre09.g416150 and Cre07.g340350 | -
inorganic pyrophosphatase | H2O [mitochondria] + Diphosphate [mitochondria] + 4.2735 enzyme_IDPm -> 2 Phosphate [mitochondria] + 4.2735 enzyme_IDPm_rev | several | 3.6.1.1 | Cre10.g424100 or Cre09.g387875 or Cre09.g394436 or Cre09.g390200 | -
NADH:ubiquinone oxidoreductase Complex I | 5 H+ [mitochondria] + NADH [mitochondria] + Ubiquinone [mitochondria] + 4.2735 enzyme_NADHOR -> 4 H+ [inner Mitochondrial membrane space] + NAD+ [mitochondria] + Ubiquinol [mitochondria] + 4.2735 enzyme_NADHOR_rev | several | - | Cre10.g422600 and Cre07.g327400 and Cre09.g405850 and Cre13.g568800 and Cre05.g240800 and Cre16.g673109 and Cre12.g511200 and Cre13.g571150 and Cre16.g681700 and Cre16.g679500 and Cre14.g617826 and Cre06.g278188 and Cre11.g467668 and Cre06.g267200 and Cre08.g378050 and Cre03.g146247 and Cre10.g434450 and Cre03.g178250 and Cre03.g204650 and Cre12.g555150 and Cre08.g378550 and Cre11.g467767 and Cre16.g664600 and Cre05.g232200 and Cre05.g244901 and Cre12.g555250 and Cre07.g333900 and Cre10.g459750 and nad4 and nad5 and nad2 and nad6 and nad1 | -
NADH oxidoreductase, mitochondria | H+ [mitochondria] + NADH [mitochondria] + Ubiquinone [mitochondria] + 4.2735 enzyme_NADHOR_2m -> NAD+ [mitochondria] + Ubiquinol [mitochondria] + 4.2735 enzyme_NADHOR_2m_rev | several | - | Cre16.g691552 or Cre16.g671000 | -
Inorganic diphosphatase | H2O [cytosol] + Diphosphate [cytosol] + 4.2735 enzyme_IDP -> 2 Phosphate [cytosol] + 4.2735 enzyme_IDP_rev | several | - | Cre09.g387875 or Cre09.g394436 | -
succinate dehydrogenase (ubiquinone) | Ubiquinone [mitochondria] + Succinate [mitochondria] + 4.2735 enzyme_SUCDH_q8 [mitochondria] <-> Fumarate [mitochondria] + Ubiquinol [mitochondria] + 4.2735 enzyme_SUCDH_q8_m_rev | several | - | Cre14.g619133 and Cre06.g264200 | -
succinate dehydrogenase Complex II | FAD [mitochondria] + Succinate [mitochondria] + 4.2735 enzyme_SUCDHm -> FADH2 [mitochondria] + Fumarate [mitochondria] + 4.2735 enzyme_SUCDHm_rev | several | - | Cre01.g020350 | -
Cytochrome c peroxidase, mitochondrial | 2 Ferrocytochrome c [mitochondria] + Hydrogen peroxide [mitochondria] + 4.2735 enzyme_CCP2m -> 2 Ferricytochrome c [mitochondria] + 2 H2O [mitochondria] + 4.2735 enzyme_CCP2m_rev | several | - | Cre09.g401886 and (Cre12.g522600 or Cre15.g638500) | -
ubiquinol-cytochrome c oxidoreductase Complex III | 2 Ferricytochrome c [mitochondria] + 2 H+ [mitochondria] + Ubiquinol [mitochondria] + 4.2735 enzyme_CYOR_q8 [mitochondria] -> 2 Ferrocytochrome c [mitochondria] + 4 H+ [inner Mitochondrial membrane space] + Ubiquinone [mitochondria] + 4.2735 enzyme_CYOR_q8_m_rev | several | - | Cre01.g051900 and Cre15.g638500 and Cre03.g156950 and Cre11.g468950 and Cre09.g409150 and Cre06.g262700 and cob and Cre17.g722800 | -
cytochrome c oxidase Complex IV | 4 Ferrocytochrome c [mitochondria] + 8 H+ [mitochondria] + O2 [mitochondria] + 4.2735 enzyme_CYOO6m -> 4 Ferricytochrome c [mitochondria] + 4 H+ [inner Mitochondrial membrane space] + 2 H2O [mitochondria] + 4.2735 enzyme_CYOO6m_rev | several | - | Cre12.g537450 and Cre16.g691850 and Cre13.g567600 and Cre06.g304350 and cox1 and Cre03.g157700 and Cre03.g154350 | -